AGORA 1.03 Lactobacillus helveticus DSM 20075: Aminosugar metabolism
Organism: Lactobacillus helveticus DSM 20075
9 reactions and 8 genes.

- N-acetyl-D-glucosamine 6-phosphate(2-) + H2O => acetate + D-Glucosamine 6-phosphate in the cytosol. N-Acetylglucosamine-6-Phosphate Deacetylase (EC 3.5.1.25), encoded by 585520.4.peg.1139.
- D-Glucosamine 6-phosphate + H2O => D-Fructose 6-phosphate + Ammonium in the cytosol. Glucosamine-6-Phosphate Deaminase (EC 3.5.99.6), encoded by 585520.4.peg.60.
- D-Fructose 6-phosphate + L-glutamine => D-Glucosamine 6-phosphate + L-glutamate(1-) in the cytosol. Glutamine-Fructose-6-Phosphate Transaminase (EC 2.6.1.16), encoded by 585520.4.peg.1157.
- N-Acetyl-D-glucosamine 1-phosphate + H+ + UTP => Diphosphate + UDP-N-acetyl-alpha-D-glucosamine(2-) in the cytosol. UDP-N-Acetylglucosamine Diphosphorylase (EC 2.7.7.23), encoded by 585520.4.peg.405.
- UDP-N-acetyl-alpha-D-glucosamine(2-) <=> UDP-N-acetyl-D-mannosamine in the cytosol. UDP-N-acetylglucosamine 2-epimerase (EC 5.1.3.14), encoded by 585520.4.peg.1179.
- UDP-N-acetyl-D-mannosamine + Undecaprenyl diphospho N-acetyl-glucosamine <=> N-Acetyl-beta-D-mannosaminyl-1,4-N-acetyl-D- glucosaminyldiphosphoundecaprenol + H+ + UDP in the cytosol. beta-1,4-N-acetylmannosaminyltransferase, encoded by 585520.4.peg.1119.
- H2O + UDP-N-acetyl-alpha-D-glucosamine(2-) <=> N-acetyl-D-mannosamine + H+ + UDP in the cytosol. UDP-N-acetyl-D-glucosamine 2-epimerase (Hydrolysis) (EC 3.2.1.183, 5.1.3.14, 5.1.3.7), encoded by 585520.4.peg.1179.
- UDP-N-acetyl-alpha-D-glucosamine(2-) <=> UDP-N-acetyl-D-galactosamine(2-) in the cytosol. UDP-N-Acetylglucosamine 4-Epimerase (EC 5.1.3.2, 5.1.3.7), encoded by 585520.4.peg.1300.
- Phosphoenolpyruvate + UDP-N-acetyl-alpha-D-glucosamine(2-) <=> phosphate + UDP-N-acetyl-3-O-(1-carboxyvinyl)-D-glucosamine in the cytosol. UDP-N-acetylglucosamine 1-carboxyvinyltransferase (EC 2.5.1.7), encoded by 585520.4.peg.417.